heterolactic fermentation in an organism or community that the file does not name
Subsystem of bin_197 (David-Lee86/min-com-choc), a genome-scale metabolic model of an organism or community that the file does not name. It holds 18 reactions and 36 genes.

1. Ethanol:NAD+ oxidoreductase
   ethanol + NAD+ ⇌ acetaldehyde + NADH + H+  (cytosol)
   Genes: (bin_197_contig2_190058_191059_+) or (bin_197_contig7_322033_322176_-) or (bin_197_contig2_191056_191268_+) or (bin_197_contig2_317583_318572_+) or (bin_197_contig3_29832_30863_-) or (bin_197_contig6_106485_107513_-) or (bin_197_contig2_541330_544002_+) or (bin_197_contig7_322197_323072_-) or (bin_197_contig2_430391_431395_+)

2. acetaldehyde:NAD+ oxidoreductase (CoA-acetylating)
   acetaldehyde + CoA + NAD+ ⇌ acetyl-CoA + NADH + H+  (cytosol)
   Genes: (bin_197_contig2_191056_191268_+) or (bin_197_contig2_541330_544002_+) or (bin_197_contig2_190058_191059_+)

3. Acetyl-CoA:orthophosphate acetyltransferase
   phosphate + acetyl-CoA ⇌ acetyl phosphate + CoA  (cytosol)
   Genes: bin_197_contig5_206474_207451_+

4. 2-Phospho-D-glycerate 2,3-phosphomutase
   2-phospho-D-glycerate ⇌ 3-phospho-D-glycerate  (cytosol)
   Genes: (bin_197_contig7_580429_581121_-) or (bin_197_contig5_61926_62603_+)

5. ATP:3-phospho-D-glycerate 1-phosphotransferase
   3-phospho-D-glycerate + ATP ⇌ 3-phospho-D-glyceroyl phosphate + ADP  (cytosol)
   Genes: bin_197_contig5_182904_184106_+

6. D-Glyceraldehyde-3-phosphate:NAD+ oxidoreductase(phosphorylating)
   D-glyceraldehyde 3-phosphate + phosphate + NAD+ ⇌ H+ + 3-phospho-D-glyceroyl phosphate + NADH  (cytosol)
   Genes: (bin_197_contig5_181761_181916_+) or (bin_197_contig5_181933_182784_+)

7. beta-D-Glucose 6-phosphate ketol-isomerase
   α-D-glucose 6-phosphate ⇌ β-D-fructofuranose 6-phosphate  (cytosol)
   Genes: bin_197_contig7_8781_10133_-

8. (R)-Lactate:NAD+ oxidoreductase
   (R)-lactate + NAD+ ⇌ pyruvate + NADH + H+  (cytosol)
   Genes: bin_197_contig5_268940_269932_+

9. (S)-Lactate:NAD+ oxidoreductase
   (S)-lactate + NAD+ ⇌ pyruvate + NADH + H+  (cytosol)
   Genes: (bin_197_contig2_17821_18783_+) or (bin_197_contig2_166365_167324_-) or (bin_197_contig6_108708_109163_-) or (bin_197_contig1_136450_137379_+) or (bin_197_contig6_109175_109624_-)

10. 2-Phospho-D-glycerate hydro-lyase
   2-phospho-D-glycerate ⇌ phosphoenolpyruvate + H2O  (cytosol)
   Genes: bin_197_contig5_184973_186301_+

11. ATP:pyruvate O2-phosphotransferase
   H+ + phosphoenolpyruvate + ADP → pyruvate + ATP  (cytosol)

12. ATP:D-fructose 6-phosphotransferase
   β-D-fructofuranose + ATP → H+ + β-D-fructofuranose 6-phosphate + ADP  (cytosol)
   Genes: (bin_197_contig2_327359_328225_+) or (bin_197_contig7_634802_635665_-) or (bin_197_contig2_572563_573426_+)

13. ATP:D-glucose 6-phosphotransferase
   D-glucopyranose + ATP → D-glucopyranose 6-phosphate + ADP + H+  (cytosol)
   Genes: (bin_197_contig7_401577_401957_-) or (bin_197_contig2_582412_583290_+) or (bin_197_contig7_401971_402261_-) or (bin_197_contig3_77490_78452_+) or (bin_197_contig7_401372_401560_-)

14. D-Glucose-6-phosphate:NADP+ 1-oxoreductase
   D-glucopyranose 6-phosphate + NADP+ → 6-phospho D-glucono-1,5-lactone + NADPH + H+  (cytosol)
   Genes: bin_197_contig7_143179_144663_+

15. 6-Phospho-D-glucono-1,5-lactone lactonohydrolase
   6-phospho D-glucono-1,5-lactone + H2O → H+ + D-gluconate 6-phosphate  (cytosol)
   Genes: bin_197_contig1_32044_33186_-

16. phosphogluconate dehydrogenase [NAD(P)+-dependent, decarboxylating]
   D-gluconate 6-phosphate + NAD(P)+ → D-ribulose 5-phosphate + CO2 + NAD(P)H  (cytosol)

17. D-Ribulose-5-phosphate 3-epimerase
   D-ribulose 5-phosphate ⇌ D-xylulose 5-phosphate  (cytosol)
   Genes: bin_197_contig3_115306_115959_+

18. D-Xylulose 5-phosphate D-glyceraldehyde-3-phosphate-lyase
   phosphate + D-xylulose 5-phosphate → H2O + D-glyceraldehyde 3-phosphate + acetyl phosphate  (cytosol)
   Genes: (bin_197_contig7_125702_128098_-) or (bin_197_contig2_650452_652842_-)